Carbon fixation pathways in prokaryotes in Staphylococcus aureus (strain bovine RF122 / ET3-1)
Subsystem of Path2Models BMID000000140216, a genome-scale metabolic model of Staphylococcus aureus (strain bovine RF122 / ET3-1). It holds 26 reactions and 54 genes.
The model assigns no subsystems; reactions are grouped by the KEGG pathway of their KEGG reaction, so a group may be only a fragment of its pathway. Arrows are two-way because the pipeline did not curate directions.

- ADP + phosphate + succinyl-CoA(5-) ⇌ CoA + succinate(2-) + ATP in the intracellular. Succinate:CoA ligase (ADP-forming) (EC 6.2.1.4, 6.2.1.5), encoded by SAB1109 or SAB1110.
- H(+) + succinate(2-) + FAD ⇌ H(+) + FADH2 + fumarate(2-) in the intracellular. Succinate:(acceptor) oxidoreductase (EC 1.3.5.1, 1.3.99.1), encoded by SAB1011 or SAB1012 or SAB1013.
- H2O + fumarate(2-) ⇌ (S)-malate in the intracellular. (S)-malate hydro-lyase (fumarate-forming) (EC 4.2.1.2), encoded by SAB1784c or MetaCyc_GJVS_1813_MONOMER.
- succinyl-CoA(5-) + (S)-malate ⇌ (S)-malyl-CoA + succinate(2-) in the intracellular. succinyl-CoA:malate CoA-transferase (EC 2.8.3.-), encoded by SAB1109 or SAB1110.
- H(+) + NADH(2-) + oxaloacetate ⇌ NAD(+) + (S)-malate in the intracellular. (S)-malate:NAD+ oxidoreductase (EC 1.1.1.299, 1.1.1.37, 1.1.1.38), encoded by MetaCyc_GJVS_182_MONOMER.
- H(+) + NADH(2-) + acetoacetyl-CoA(4-) ⇌ (S)-3-hydroxybutanoyl-CoA(4-) + NAD(+) in the intracellular. (S)-3-Hydroxybutanoyl-CoA:NAD+ oxidoreductase (EC 1.1.1.157, 1.1.1.211, 1.1.1.35), encoded by SAB0171c.
- H2O + crotonoyl-CoA(4-) ⇌ (S)-3-hydroxybutanoyl-CoA(4-) in the intracellular. (S)-3-Hydroxybutanoyl-CoA hydro-lyase (EC 4.2.1.-, 4.2.1.116, 4.2.1.17, 4.2.1.55), no gene assigned.
- H(+) + NADH(2-) + (6R)-5,10-methylenetetrahydrofolate ⇌ 5-methyltetrahydrofolate(2-) + NAD(+) in the intracellular. 5-methyltetrahydrofolate:NAD+ oxidoreductase (EC 1.5.1.20), encoded by MetaCyc_GJVS_309_MONOMER.
- H2O + cis-aconitate(3-) ⇌ isocitrate(3-) in the intracellular. isocitrate hydro-lyase (cis-aconitate-forming) (EC 4.2.1.3), encoded by SAB1207.
- CO(2) + 2-oxoglutarate + NADPH ⇌ NADP(+) + isocitrate(3-) in the intracellular. Isocitrate:NADP+ oxidoreductase (decarboxylating) (EC 1.1.1.42), encoded by SAB1553c.
- (6R)-5,10-methylenetetrahydrofolate + NADP(+) ⇌ (6R)-5,10-methenyltetrahydrofolate + NADPH in the intracellular. 5,10-methylenetetrahydrofolate:NADP+ oxidoreductase (EC 1.5.1.5), encoded by SAB0930c or MetaCyc_GJVS_952_MONOMER.
- H2O + (6R)-5,10-methenyltetrahydrofolate ⇌ H(+) + 10-formyltetrahydrofolate(2-) in the intracellular. 5,10-Methenyltetrahydrofolate 5-hydrolase (decyclizing) (EC 3.5.4.9, 6.3.4.3), encoded by SAB0930c or MetaCyc_GJVS_952_MONOMER.
- ATP + formate + (6S)-5,6,7,8-tetrahydrofolate ⇌ 10-formyltetrahydrofolate(2-) + ADP + phosphate in the intracellular. Formate:tetrahydrofolate ligase (ADP-forming) (EC 3.5.4.9, 6.3.4.3), encoded by SAB1592c or SAB0939 or SAB0940 or MetaCyc_GJVS_1614_MONOMER.
- formate + NADP(+) ⇌ CO(2) + NADPH in the intracellular. formate:NADP+ oxidoreductase (EC 1.2.1.2, 1.2.1.43), encoded by SAB0117 or SAB2186c.
- 2 H(+) + CO(2) + 2 reduced ferredoxin + succinyl-CoA(5-) ⇌ CoA + 2 oxidized ferredoxin + 2-oxoglutarate in the intracellular. 2-oxoglutarate:ferredoxin oxidoreductase (decarboxylating) (EC 1.2.7.3), encoded by SAB1151 or SAB1152 or SAB0962 or SAB1268c or SAB1269c or SAB1391c.
- H(+) + CO(2) + reduced ferredoxin + acetyl-CoA(4-) ⇌ CoA + oxidized ferredoxin + pyruvate in the intracellular. pyruvate:ferredoxin 2-oxidoreductase (CoA-acetylating) (EC 1.2.7.-, 1.2.7.1), encoded by SAB0164 or SAB0959 or SAB0960 or SAB0961 or SAB0962 or SAB1391c or MetaCyc_GJVS_1173_MONOMER or MetaCyc_GJVS_1174_MONOMER.
- pyruvate + ATP + bicarbonate ⇌ H(+) + oxaloacetate + ADP + phosphate in the intracellular. Pyruvate:carbon-dioxide ligase (ADP-forming) (EC 6.4.1.1), encoded by SAB0979 or MetaCyc_GJVS_1001_MONOMER.
- CoA + citrate + ATP ⇌ acetyl-CoA(4-) + oxaloacetate + ADP + phosphate in the intracellular. acetyl-CoA:oxaloacetate C-acetyltransferase [(pro-S)-carboxymethyl-forming, ADP-phosphorylating] (EC 2.3.3.8, 4.1.3.6), encoded by SAB1554c.
- diphosphate(3-) + AMP + acetyl-CoA(4-) ⇌ CoA + acetate + ATP in the intracellular. Acetate:CoA ligase (AMP-forming) (EC 6.2.1.1), encoded by SAB1593c or SAB2482c or MetaCyc_GJVS_1615_MONOMER or MetaCyc_GJVS_2555_MONOMER.
- acetyl phosphate(2-) + ADP ⇌ acetate + ATP in the intracellular. ATP:acetate phosphotransferase (EC 2.7.2.1, 2.7.2.15), encoded by SAB1570c or MetaCyc_GJVS_1592_MONOMER.
- CoA + acetoacetyl-CoA(4-) ⇌ 2 acetyl-CoA(4-) in the intracellular. Acetyl-CoA:acetyl-CoA C-acetyltransferase (EC 2.3.1.16, 2.3.1.9), encoded by SAB0304 or SAB0526.
- CoA + acetyl phosphate(2-) ⇌ acetyl-CoA(4-) + phosphate in the intracellular. acetyl-CoA:phosphate acetyltransferase (EC 2.3.1.8), encoded by SAB0538 or MetaCyc_GJVS_557_MONOMER.
- H(+) + malonyl-CoA(5-) + ADP + phosphate ⇌ acetyl-CoA(4-) + ATP + bicarbonate in the intracellular. Acetyl-CoA:carbon-dioxide ligase (ADP-forming) (EC 6.4.1.2), encoded by SAB1399c or SAB1400c or SAB1477c or SAB1478c or SAB1558c or SAB1559c.
- H(+) + oxaloacetate + phosphate ⇌ CO(2) + H2O + phosphoenolpyruvate in the intracellular. phosphate:oxaloacetate carboxy-lyase (adding phosphate;phosphoenolpyruvate-forming) (EC 4.1.1.31), encoded by SAB1646.
- H2O + pyruvate + ATP ⇌ 2 H(+) + AMP + phosphoenolpyruvate + phosphate in the intracellular. ATP:pyruvate,water phosphotransferase (EC 2.7.9.2), encoded by SAB1556c.
- H2O + cis-aconitate(3-) ⇌ citrate in the intracellular. citrate hydro-lyase (cis-aconitate-forming) (EC 4.2.1.3, 4.2.1.4), encoded by SAB1207 or MetaCyc_GJVS_1229_MONOMER.

Genes: SAB1593c, SAB2482c, MetaCyc_GJVS_1615_MONOMER, MetaCyc_GJVS_2555_MONOMER, SAB1151, SAB1152, SAB0962, SAB1268c, SAB1269c, SAB1391c, SAB1109, SAB1110, SAB1784c, MetaCyc_GJVS_1813_MONOMER, SAB1207, MetaCyc_GJVS_1229_MONOMER, SAB0979, MetaCyc_GJVS_1001_MONOMER, SAB0171c, SAB0304, SAB0526, SAB0538, MetaCyc_GJVS_557_MONOMER, SAB1570c, MetaCyc_GJVS_1592_MONOMER, SAB1553c, SAB1399c, SAB1400c, SAB1477c, SAB1478c, SAB1558c, SAB1559c, SAB1011, SAB1012, SAB1013, SAB0930c, MetaCyc_GJVS_952_MONOMER, SAB1592c, SAB0939, SAB0940, MetaCyc_GJVS_1614_MONOMER, SAB0164, SAB0959, SAB0960, SAB0961, MetaCyc_GJVS_1173_MONOMER, MetaCyc_GJVS_1174_MONOMER, SAB1554c, SAB1646, SAB1556c, SAB0117, SAB2186c, MetaCyc_GJVS_309_MONOMER, MetaCyc_GJVS_182_MONOMER